A KEGG organism pathway
Organism: Burkholderia pseudomallei A79A (Prokaryotes > Bacteria > Betaproteobacteria > Burkholderia)
The steps and any description are KEGG's general ones. This genome's genes are matched to them by orthology.

Reaction sequence 1:
Step 1: Pyruvate + Thiamin diphosphate => 2-(alpha-Hydroxyethyl)thiamine diphosphate. Pyruvate + Thiamin diphosphate <=> 2-(alpha-Hydroxyethyl)thiamine diphosphate + CO2 (R00014, EC 1.2.4.1). Catalysed by pyruvate dehydrogenase E1 component: aceE (X996_5834), aceE (X996_1866).
Step 2: 2-(alpha-Hydroxyethyl)thiamine diphosphate + Enzyme N6-(lipoyl)lysine <=> [Dihydrolipoyllysine-residue acetyltransferase] S-acetyldihydrolipoyllysine + Thiamin diphosphate (R03270, EC 1.2.4.1). Catalysed by pyruvate dehydrogenase E1 component: aceE.
Step 3: [Dihydrolipoyllysine-residue acetyltransferase] S-acetyldihydrolipoyllysine => Acetyl-CoA + Enzyme N6-(dihydrolipoyl)lysine. Acetyl-CoA + Enzyme N6-(dihydrolipoyl)lysine <=> CoA + [Dihydrolipoyllysine-residue acetyltransferase] S-acetyldihydrolipoyllysine (R02569, EC 2.3.1.12). Catalysed by pyruvate dehydrogenase E2 component (dihydrolipoyllysine-residue acetyltransferase): aceF (X996_1867).
Alternative to steps 1-3: Pyruvate => Acetyl-CoA. Pyruvate + CoA + NAD+ <=> Acetyl-CoA + CO2 + NADH + H+ (R00209, EC 1.2.1.104). Catalysed by pyruvate dehydrogenase E1 component: aceE; dihydrolipoyl dehydrogenase: lpdA (X996_2631), lpdA (X996_5231), lpdA (X996_1868); pyruvate dehydrogenase E2 component (dihydrolipoyllysine-residue acetyltransferase): aceF.
Step 4: Enzyme N6-(dihydrolipoyl)lysine <=> Enzyme N6-(lipoyl)lysine. Enzyme N6-(dihydrolipoyl)lysine + NAD+ <=> Enzyme N6-(lipoyl)lysine + NADH + H+ (R07618, EC 1.8.1.4). Catalysed by dihydrolipoyl dehydrogenase: lpdA.

Reaction sequence 2:
Step 1: Octanoyl-[acp] => [Lipoyl-carrier protein E2]-N6-octanoyl-L-lysine. Octanoyl-[acp] + Lipoyl-carrier protein E2 <=> [Lipoyl-carrier protein E2]-N6-octanoyl-L-lysine + Acyl-carrier protein (R12427, EC 2.3.1.181). Catalysed by lipoyl(octanoyl) transferase: lipB (X996_265).
Step 2: [Lipoyl-carrier protein E2]-N6-octanoyl-L-lysine => Enzyme N6-(dihydrolipoyl)lysine. [Lipoyl-carrier protein E2]-N6-octanoyl-L-lysine + [Fe-S] cluster scaffold protein carrying a [4Fe-4S]2+ cluster + 2 S-Adenosyl-L-methionine + 2 Reduced [2Fe-2S] ferredoxin + 8 H+ <=> Enzyme N6-(dihydrolipoyl)lysine + [Fe-S] cluster scaffold protein + 2 Hydrogen sulfide + 4 Fe2+ + 2 L-Methionine + 2 5'-Deoxyadenosine + 2 Oxidized [2Fe-2S] ferredoxin (R12423, EC 2.8.1.8). Catalysed by lipoyl synthase: lipA (X996_264).
Step 3: From the substrate of step 1: Octanoyl-[acp] => [Glycine cleavage system H]-N6-octanoyl-L-lysine. Octanoyl-[acp] + Glycine cleavage system H <=> [Glycine cleavage system H]-N6-octanoyl-L-lysine + Acyl-carrier protein (R12428, EC 2.3.1.181). Catalysed by lipoyl(octanoyl) transferase: lipB.
Step 4: [Glycine cleavage system H]-N6-octanoyl-L-lysine => Dihydrolipoylprotein. [Glycine cleavage system H]-N6-octanoyl-L-lysine + [Fe-S] cluster scaffold protein carrying a [4Fe-4S]2+ cluster + 2 S-Adenosyl-L-methionine + 2 Reduced [2Fe-2S] ferredoxin + 8 H+ <=> Dihydrolipoylprotein + [Fe-S] cluster scaffold protein + 2 Hydrogen sulfide + 4 Fe2+ + 2 L-Methionine + 2 5'-Deoxyadenosine + 2 Oxidized [2Fe-2S] ferredoxin (R12424, EC 2.8.1.8). Catalysed by lipoyl synthase: lipA.

Reaction sequence 3:
Step 1: Glycine + Lipoylprotein <=> [Protein]-S8-aminomethyldihydrolipoyllysine + CO2 (R03425, EC 1.4.4.2). Catalysed by glycine cleavage system P protein (glycine dehydrogenase): gcvP (X996_748).
Step 2: [Protein]-S8-aminomethyldihydrolipoyllysine + Tetrahydrofolate <=> Dihydrolipoylprotein + 5,10-Methylenetetrahydrofolate + Ammonia (R04125, EC 2.1.2.10). Catalysed by glycine cleavage system T protein (aminomethyltransferase): gcvT (X996_750).
Step 3: Dihydrolipoylprotein <=> Lipoylprotein. Dihydrolipoylprotein + NAD+ <=> Lipoylprotein + NADH + H+ (R03815, EC 1.8.1.4). Catalysed by dihydrolipoyl dehydrogenase: lpdA.
Step 4: From the substrate of step 2: Glycine + Tetrahydrofolate => Ammonia + 5,10-Methylenetetrahydrofolate. Glycine + Tetrahydrofolate + NAD+ <=> 5,10-Methylenetetrahydrofolate + Ammonia + CO2 + NADH + H+ (R01221, EC 1.4.1.27). Catalysed by glycine cleavage system P protein (glycine dehydrogenase): gcvP; dihydrolipoyl dehydrogenase: lpdA; glycine cleavage system T protein (aminomethyltransferase): gcvT; glycine cleavage system H protein: gcvH (X996_749).

Further reactions:
Links Enzyme N6-(dihydrolipoyl)lysine + 2-Methylpropanoyl-CoA and [Dihydrolipoyllysine-residue (2-methylpropanoyl)transferase] S-(2-methylpropanoyl)dihydrolipoyllysine. 2-Methylpropanoyl-CoA + Enzyme N6-(dihydrolipoyl)lysine <=> CoA + [Dihydrolipoyllysine-residue (2-methylpropanoyl)transferase] S-(2-methylpropanoyl)dihydrolipoyllysine (R02662, EC 2.3.1.168). Catalysed by 2-oxoisovalerate dehydrogenase E2 component (dihydrolipoyl transacylase): bkdB (X996_5230).
Links Enzyme N6-(dihydrolipoyl)lysine + (S)-2-Methylbutanoyl-CoA and [Dihydrolipoyllysine-residue (2-methylpropanoyl)transferase] S-(2-methylbutanoyl)dihydrolipoyllysine. (S)-2-Methylbutanoyl-CoA + Enzyme N6-(dihydrolipoyl)lysine <=> CoA + [Dihydrolipoyllysine-residue (2-methylpropanoyl)transferase] S-(2-methylbutanoyl)dihydrolipoyllysine (R03174, EC 2.3.1.168). Catalysed by 2-oxoisovalerate dehydrogenase E2 component (dihydrolipoyl transacylase): bkdB.
Links Enzyme N6-(dihydrolipoyl)lysine + 3-Methylbutanoyl-CoA and [Dihydrolipoyllysine-residue (2-methylpropanoyl)transferase] S-(3-methylbutanoyl)dihydrolipoyllysine. 3-Methylbutanoyl-CoA + Enzyme N6-(dihydrolipoyl)lysine <=> CoA + [Dihydrolipoyllysine-residue (2-methylpropanoyl)transferase] S-(3-methylbutanoyl)dihydrolipoyllysine (R04097, EC 2.3.1.168). Catalysed by 2-oxoisovalerate dehydrogenase E2 component (dihydrolipoyl transacylase): bkdB.
2-Oxoglutarate + Thiamin diphosphate => 3-Carboxy-1-hydroxypropyl-ThPP. 2-Oxoglutarate + Thiamin diphosphate <=> 3-Carboxy-1-hydroxypropyl-ThPP + CO2 (R00621, EC 1.2.4.2). Catalysed by 2-oxoglutarate dehydrogenase E1 component: sucA (X996_2633).
3-Carboxy-1-hydroxypropyl-ThPP + Enzyme N6-(lipoyl)lysine <=> [Dihydrolipoyllysine-residue succinyltransferase] S-succinyldihydrolipoyllysine + Thiamin diphosphate (R03316, EC 1.2.4.2). Catalysed by 2-oxoglutarate dehydrogenase E1 component: sucA.
Links Thiamin diphosphate + 3-Methyl-2-oxobutanoic acid and 2-Methyl-1-hydroxypropyl-ThPP. 3-Methyl-2-oxobutanoic acid + Thiamin diphosphate <=> 2-Methyl-1-hydroxypropyl-ThPP + CO2 (R07599, EC 1.2.4.4). Catalysed by 2-oxoisovalerate dehydrogenase E1 component subunit alpha: bkdA1 (X996_5228); 2-oxoisovalerate dehydrogenase E1 component subunit beta: bkdA2 (X996_5229).
Links 2-Methyl-1-hydroxypropyl-ThPP + Enzyme N6-(lipoyl)lysine and Thiamin diphosphate + [Dihydrolipoyllysine-residue (2-methylpropanoyl)transferase] S-(2-methylpropanoyl)dihydrolipoyllysine. 2-Methyl-1-hydroxypropyl-ThPP + Enzyme N6-(lipoyl)lysine <=> [Dihydrolipoyllysine-residue (2-methylpropanoyl)transferase] S-(2-methylpropanoyl)dihydrolipoyllysine + Thiamin diphosphate (R07600, EC 1.2.4.4). Catalysed by 2-oxoisovalerate dehydrogenase E1 component subunit alpha: bkdA1; 2-oxoisovalerate dehydrogenase E1 component subunit beta: bkdA2.
Links Thiamin diphosphate + 4-Methyl-2-oxopentanoate and 3-Methyl-1-hydroxybutyl-ThPP. 4-Methyl-2-oxopentanoate + Thiamin diphosphate <=> 3-Methyl-1-hydroxybutyl-ThPP + CO2 (R07601, EC 1.2.4.4). Catalysed by 2-oxoisovalerate dehydrogenase E1 component subunit alpha: bkdA1; 2-oxoisovalerate dehydrogenase E1 component subunit beta: bkdA2.
Links 3-Methyl-1-hydroxybutyl-ThPP + Enzyme N6-(lipoyl)lysine and Thiamin diphosphate + [Dihydrolipoyllysine-residue (2-methylpropanoyl)transferase] S-(3-methylbutanoyl)dihydrolipoyllysine. 3-Methyl-1-hydroxybutyl-ThPP + Enzyme N6-(lipoyl)lysine <=> [Dihydrolipoyllysine-residue (2-methylpropanoyl)transferase] S-(3-methylbutanoyl)dihydrolipoyllysine + Thiamin diphosphate (R07602, EC 1.2.4.4). Catalysed by 2-oxoisovalerate dehydrogenase E1 component subunit alpha: bkdA1; 2-oxoisovalerate dehydrogenase E1 component subunit beta: bkdA2.
Links Thiamin diphosphate + (S)-3-Methyl-2-oxopentanoic acid and 2-Methyl-1-hydroxybutyl-ThPP. (S)-3-Methyl-2-oxopentanoic acid + Thiamin diphosphate <=> 2-Methyl-1-hydroxybutyl-ThPP + CO2 (R07603, EC 1.2.4.4). Catalysed by 2-oxoisovalerate dehydrogenase E1 component subunit alpha: bkdA1; 2-oxoisovalerate dehydrogenase E1 component subunit beta: bkdA2.
Links 2-Methyl-1-hydroxybutyl-ThPP + Enzyme N6-(lipoyl)lysine and Thiamin diphosphate + [Dihydrolipoyllysine-residue (2-methylpropanoyl)transferase] S-(2-methylbutanoyl)dihydrolipoyllysine. 2-Methyl-1-hydroxybutyl-ThPP + Enzyme N6-(lipoyl)lysine <=> [Dihydrolipoyllysine-residue (2-methylpropanoyl)transferase] S-(2-methylbutanoyl)dihydrolipoyllysine + Thiamin diphosphate (R07604, EC 1.2.4.4). Catalysed by 2-oxoisovalerate dehydrogenase E1 component subunit alpha: bkdA1; 2-oxoisovalerate dehydrogenase E1 component subunit beta: bkdA2.
[Dihydrolipoyllysine-residue succinyltransferase] S-glutaryldihydrolipoyllysine => Enzyme N6-(dihydrolipoyl)lysine + Glutaryl-CoA. Glutaryl-CoA + Enzyme N6-(dihydrolipoyl)lysine <=> CoA + [Dihydrolipoyllysine-residue succinyltransferase] S-glutaryldihydrolipoyllysine (R02571, EC 2.3.1.61). Catalysed by 2-oxoglutarate dehydrogenase E2 component (dihydrolipoamide succinyltransferase): sucB (X996_2632).
[Dihydrolipoyllysine-residue succinyltransferase] S-succinyldihydrolipoyllysine => Succinyl-CoA + Enzyme N6-(dihydrolipoyl)lysine. Succinyl-CoA + Enzyme N6-(dihydrolipoyl)lysine <=> CoA + [Dihydrolipoyllysine-residue succinyltransferase] S-succinyldihydrolipoyllysine (R02570, EC 2.3.1.61). Catalysed by 2-oxoglutarate dehydrogenase E2 component (dihydrolipoamide succinyltransferase): sucB.

This pathway is Lipoic acid metabolism - Burkholderia pseudomallei A79A.
KEGG pathway bpso00785
Class: Metabolism > Metabolism of cofactors and vitamins

Modules complete in this genome:
Glycine cleavage system (M00621)
Pyruvate oxidation, pyruvate => acetyl-CoA (M00307)
Lipoic acid biosynthesis, plants and bacteria, octanoyl-ACP => dihydrolipoyl-E2/H (M00881)
